One subsystem of uh1_transposed_filled_constrained (YahyaFarooqi/AntiGEM), a genome-scale metabolic model of Bacillus subtilis subsp. subtilis str. 168: 5 reactions and 4 genes.
The model file names no subsystems; reactions are grouped by the subsystem or pathway that their identifiers have in BiGG, VMH, KEGG or MetaCyc, so a group may be only a fragment of its pathway.

- ATP + Glycerol -> ADP + Glycerol 3-phosphate + H+ in the cytosol. Glycerol kinase (EC 2.7.1.30), encoded by glpK [BSU09290]. Rhea 21644, 21645; KEGG R00847; MetaNetX MNXR100348.
- Alpha-D-Ribose 1-phosphate <-> Alpha-D-Ribose 5-phosphate in the cytosol. Phosphopentomutase (EC 5.4.2.7, 5.4.2.2), encoded by deoB [BSU23500]. MetaNetX MNXR103115.
- 2-Deoxy-D-ribose 1-phosphate <-> 2-Deoxy-D-ribose 5-phosphate in the cytosol. Phosphopentomutase 2 (deoxyribose) (EC 5.4.2.7), encoded by deoB [BSU23500]. Rhea 25208, 27660; KEGG R02749; MetaNetX MNXR103116.
- 2-Deoxy-D-ribose 5-phosphate <-> Acetaldehyde + Glyceraldehyde 3-phosphate in the cytosol. Deoxyribose-phosphate aldolase (EC 4.1.2.4), encoded by deoC [BSU39420]. Rhea 12823, 12822; KEGG R01066; MetaNetX MNXR97787.
- D-Glucose 1-phosphate <-> D-Glucose 6-phosphate in the cytosol. Phosphoglucomutase (EC 5.4.2.2, 5.4.2.8, 5.4.2.5), encoded by glmM [BSU01770]. KEGG R08639; MetaNetX MNXR102548.

Genes: glpK, deoC, deoB, glmM

Subsystem: Alternate Carbon Metabolism